ecModel_batch (SysBioChalmers/EnzymeConstrained_humanModels): Porphyrin metabolism
Organism: Homo sapiens
26 reactions and 16 genes.

- 2-amino-3-oxoadipate + H+ → pmet_HMR_4657 in the mitochondria. (arm), encoded by ALAS1 or CPNE7.
- 0.00030193 prot_P13196 [extracellular] + pmet_HMR_4657 [mitochondria] → 5-aminolevulinate [mitochondria] + CO2 [mitochondria]. (No1), encoded by ALAS1.
- 0.00030193 prot_Q9UBL6 [extracellular] + pmet_HMR_4657 [mitochondria] → 5-aminolevulinate [mitochondria] + CO2 [mitochondria]. (No2), encoded by CPNE7.
- 2 5-aminolevulinate [cytosol] + 7.8324e-05 prot_P13716 [extracellular] → H+ [cytosol] + 2 H2O [cytosol] + porphobilinogen [cytosol]. (No1), encoded by ALAD.
- H2O [cytosol] + 4 porphobilinogen [cytosol] + 0.0044444 prot_P08397 [extracellular] → 4 H+ [cytosol] + hydroxymethylbilane [cytosol] + 4 NH3 [cytosol]. (No1), encoded by HMBS.
- hydroxymethylbilane → H2O + uroporphyrinogen I in the cytosol. (reversible), no gene assigned.
- H2O + uroporphyrinogen I → hydroxymethylbilane in the cytosol. HMR 4771, no gene assigned.
- hydroxymethylbilane [cytosol] + 3.1211e-07 prot_P10746 [extracellular] → H2O [cytosol] + uroporphyrinogen III [cytosol]. (No1), encoded by UROS.
- 4 H+ [cytosol] + uroporphyrinogen III [cytosol] + 0.00087627 prot_P06132 [extracellular] → 4 CO2 [cytosol] + coproporphyrinogen III [cytosol]. (No1), encoded by UROD.
- coproporphyrinogen III [cytosol] + 2 H+ [cytosol] + O2 [cytosol] + 0.01634 prot_P36551 [extracellular] → 2 CO2 [cytosol] + 2 H2O [cytosol] + protoporphyrinogen IX [cytosol]. (No1), encoded by CPOX.
- 3 O2 [cytosol] + protoporphyrinogen IX [cytosol] + 0.0055556 prot_P50336 [extracellular] → 3 H2O2 [cytosol] + protoporphyrin [cytosol]. (No1), encoded by PPOX.
- 4 H+ [cytosol] + uroporphyrinogen I [cytosol] + 0.00087627 prot_P06132 [extracellular] → 4 CO2 [cytosol] + coproporphyrinogen I [cytosol]. (No1), encoded by UROD.
- 3 O2 [mitochondria] + protoporphyrinogen IX [mitochondria] + 0.0055556 prot_P50336 [extracellular] → 3 H2O2 [mitochondria] + protoporphyrin [mitochondria]. (No1), encoded by PPOX.
- Fe2+ [mitochondria] + protoporphyrin [mitochondria] + 0.0027778 prot_P22830 [extracellular] → 2 H+ [cytosol] + heme [mitochondria]. (No1), encoded by FECH.
- apocytochrome-C [mitochondria] + heme [mitochondria] + 1.5263e-07 prot_P53701 [extracellular] → cytochrome-C [mitochondria]. (No1), encoded by HCCS.
- biliverdin + H+ + NADH → pmet_HMR_4764 in the cytosol. (arm), encoded by BLVRB or BLVRA.
- pmet_HMR_4764 [cytosol] + 2.9301e-06 prot_P30043 [extracellular] → bilirubin [cytosol] + NAD+ [cytosol]. (No1), encoded by BLVRB.
- pmet_HMR_4764 [cytosol] + 2.9301e-06 prot_P53004 [extracellular] → bilirubin [cytosol] + NAD+ [cytosol]. (No2), encoded by BLVRA.
- biliverdin + H+ + NADPH → pmet_HMR_8634 in the cytosol. (arm), encoded by BLVRB or BLVRA.
- 2.9301e-06 prot_P30043 [extracellular] + pmet_HMR_8634 [cytosol] → bilirubin [cytosol] + NADP+ [cytosol]. (No1), encoded by BLVRB.
- 2.9301e-06 prot_P53004 [extracellular] + pmet_HMR_8634 [cytosol] → bilirubin [cytosol] + NADP+ [cytosol]. (No2), encoded by BLVRA.
- 4 Fe2+ + 4 H+ + O2 → pmet_HMR_3991 in the extracellular. (arm), encoded by HPS3 or FXN or FTH1.
- pmet_HMR_3991 + 0.0022002 prot_Q969F9 → 4 Fe3+ + 2 H2O in the extracellular. (No1), encoded by HPS3.
- ascorbate + 2 Fe3+ + 3.9911e-07 prot_Q53TN4 → dehydroascorbic acid + 2 Fe2+ + H+ in the extracellular. (No1), encoded by CYBRD1.
- pmet_HMR_3991 + 0.0022002 prot_Q16595 → 4 Fe3+ + 2 H2O in the extracellular. (No2), encoded by FXN.
- pmet_HMR_3991 + 0.0022002 prot_P02794 → 4 Fe3+ + 2 H2O in the extracellular. (No3), encoded by FTH1.

Genes: HPS3, FXN, FTH1, ALAS1, CPNE7, ALAD, HMBS, UROS, UROD, CPOX, PPOX, FECH, HCCS, BLVRB, BLVRA, CYBRD1